Terpenoid backbone biosynthesis in Coraliomargarita akajimensis DSM 45221
Subsystem of KBase model GCF_000025905.1, a genome-scale metabolic model of Coraliomargarita akajimensis DSM 45221. It holds 12 reactions and 8 genes.
The model file names no subsystems; reactions are grouped by the subsystem or pathway that their identifiers have in BiGG, VMH, KEGG or MetaCyc, so a group may be only a fragment of its pathway.

1. dimethyallyl diphosphate:NADP+ oxidoreductase, EC 1.17.1.2
   NADPH + H+ + 1-Hydroxy-2-methyl-2-butenyl 4-diphosphate → H2O + NADP + DMAPP  (cytosol)
   Genes: CAKA_RS10355

2. Dimethylallyl-diphosphate:isopentenyl-diphosphate, EC 2.5.1.1
   Isopentenyldiphosphate + DMAPP → PPi + H+ + Geranyldiphosphate  (cytosol)
   Genes: CAKA_RS05475

3. Geranyl-diphosphate:isopentenyl-diphosphate geranyltrans-transferase, EC 2.5.1.10
   Isopentenyldiphosphate + Geranyldiphosphate → PPi + H+ + Farnesyldiphosphate  (cytosol)
   Genes: CAKA_RS05475

4. trans,trans-Farnesyl-diphosphate:isopentenyl-diphosphate farnesyltranstransferase, EC 2.5.1.29
   Isopentenyldiphosphate + Farnesyldiphosphate → PPi + H+ + Geranylgeranyl diphosphate  (cytosol)
   Genes: CAKA_RS10120

5. Undecaprenyl diphosphate synthase, EC 2.5.1.31
   8 Isopentenyldiphosphate + Farnesyldiphosphate ⇌ 8 PPi + 8 H+ + Bactoprenyl diphosphate  (cytosol)
   Genes: CAKA_RS14930

6. 1-Deoxy-D-xylulose-5-phosphate isomeroreductase, EC 1.1.1.267
   NADP + 2-C-methyl-D-erythritol4-phosphate ⇌ NADPH + H+ + 1-deoxy-D-xylulose5-phosphate  (cytosol)
   Genes: CAKA_RS14920

7. 1-hydroxy-2-methyl-2-(E)-butenyl 4-diphosphate reductase (dmpp), EC 1.17.1.2
   NADH + H+ + 1-Hydroxy-2-methyl-2-butenyl 4-diphosphate → H2O + NAD + DMAPP  (cytosol)
   Genes: CAKA_RS10355

8. isopentenyl-diphosphate:NAD+ oxidoreductase, EC 1.17.1.2
   NADH + H+ + 1-Hydroxy-2-methyl-2-butenyl 4-diphosphate → H2O + NAD + Isopentenyldiphosphate  (cytosol)
   Genes: CAKA_RS10355

9. CTP: 2-C-Methyl-D-erythritol 4-phosphate cytidylyltransferase, EC 2.7.7.60
   CTP + 2-C-methyl-D-erythritol4-phosphate ⇌ PPi + 4--cytidine5-diphospho-2-C-methyl-D-erythritol  (cytosol)
   Genes: CAKA_RS02095

10. ATP:4-(Cytidine 5'-diphospho)-2-C-methyl-D-erythritol 2-phosphotransferase, EC 2.7.1.148
   ATP + 4--cytidine5-diphospho-2-C-methyl-D-erythritol ⇌ ADP + H+ + 2-phospho-4--cytidine5-diphospho-2-C-methyl-D-erythritol  (cytosol)
   Genes: CAKA_RS02105

11. 2-Phospho-4-(cytidine 5'-diphospho)-2-C-methyl-D-erythritol CMP-lyase (cyclizing), EC 4.6.1.12
   2-phospho-4--cytidine5-diphospho-2-C-methyl-D-erythritol ⇌ CMP + 2-C-methyl-D-erythritol2-4-cyclodiphosphate  (cytosol)
   Genes: CAKA_RS08150

12. isopentenyl-diphosphate:NAD(P)+ oxidoreductase, EC 1.17.1.2
   NADPH + H+ + 1-Hydroxy-2-methyl-2-butenyl 4-diphosphate → H2O + NADP + Isopentenyldiphosphate  (cytosol)
   Genes: CAKA_RS10355

Genes: CAKA_RS10355, CAKA_RS10120, CAKA_RS14920, CAKA_RS08150, CAKA_RS02105, CAKA_RS02095, CAKA_RS05475, CAKA_RS14930